One subsystem of AGORA2 Erysipelatoclostridium nov ERR2221240, a genome-scale metabolic model of Erysipelatoclostridium nov ERR2221240, version 2.01: 8 reactions and 6 genes.

reaction | equation | compartment | EC | gene rule | PMID
5aizc decarboxylase | 5-amino-1-(5-phospho-D-ribosyl)imidazole-4-carboxylate + proton -> 5-amino-1-(5-phospho-D-ribosyl)imidazole + Carbon dioxide | cytosol | 4.1.1.21 | (ERR2221240.contigs.RAST.CDS.866 and unknown gene) or ERR2221240.contigs.RAST.CDS.866 | -
Purine-Nucleoside Phosphorylase (Deoxyadenosine) | 2-deoxyadenosine + hydrogenphosphate <-> 2-Deoxy-D-ribose 1-phosphate + Adenine | cytosol | 2.4.2.1 | ERR2221240.contigs.RAST.CDS.2368 | -
Purine-Nucleoside Phosphorylase (Deoxyguanosine) | Deoxyguanosine + hydrogenphosphate <-> 2-Deoxy-D-ribose 1-phosphate + Guanine | cytosol | 2.4.2.1, 2.4.2.4 | ERR2221240.contigs.RAST.CDS.2368 | -
Purine-Nucleoside Phosphorylase (Deoxyinosine) | Deoxyinosine + hydrogenphosphate <-> 2-Deoxy-D-ribose 1-phosphate + Hypoxanthine | cytosol | 2.4.2.1, 2.4.2.4 | ERR2221240.contigs.RAST.CDS.2368 | -
Purine-Nucleoside Phosphorylase (Inosine) | Inosine + hydrogenphosphate <-> Hypoxanthine + alpha-D-Ribose 1-phosphate | cytosol | 2.4.2.1, 2.4.2.15 | ERR2221240.contigs.RAST.CDS.2368 | -
Purine-Nucleoside Phosphorylase (Guanosine) | Guanosine + hydrogenphosphate <-> Guanine + alpha-D-Ribose 1-phosphate | cytosol | 2.4.2.1, 2.4.2.15 | ERR2221240.contigs.RAST.CDS.2368 | -
xanthine phosphoribosyltransferase | 5-Phospho-alpha-D-ribose 1-diphosphate + Xanthine -> Diphosphate + Xanthosine 5-phosphate | cytosol | 2.4.2.22, 2.4.2.8 | ERR2221240.contigs.RAST.CDS.1122 or ERR2221240.contigs.RAST.CDS.2266 | -
Xanthine:NAD+ Oxidoreductase | Water + Nicotinamide adenine dinucleotide + Xanthine -> proton + Nicotinamide adenine dinucleotide - reduced + Urate | cytosol | 1.17.1.4 | ERR2221240.contigs.RAST.CDS.2158 and ERR2221240.contigs.RAST.CDS.2159 and unknown gene | -

Genes: ERR2221240.contigs.RAST.CDS.866, ERR2221240.contigs.RAST.CDS.2368, ERR2221240.contigs.RAST.CDS.1122, ERR2221240.contigs.RAST.CDS.2266, ERR2221240.contigs.RAST.CDS.2158, ERR2221240.contigs.RAST.CDS.2159

Subsystem: Purine catabolism